AGORA2 Escherichia coli KTE10: Glyoxylate and dicarboxylate metabolism
Organism: Escherichia coli KTE10
17 reactions and 40 genes.

1. 2-Hydroxy-3-oxoadipate glyoxylate-lyase (carboxylating)
   2-Hydroxy-3-oxoadipate + CO2 <-> 2-Oxoglutarate + glyoxylate + H+  (cytosol)
   Genes: WCM_RS02095 or WP_001515641.1

2. glyoxalate carboligase, EC 4.1.1.47
   2 glyoxylate + H+ -> 2-Hydroxy-3-oxopropanoate + CO2  (cytosol)
   Genes: WCM_RS11815 or WP_001514994.1

3. hydroxypyruvate isomerase, EC 5.3.1.22
   3-hydroxypyruvate <-> 2-Hydroxy-3-oxopropanoate  (cytosol)
   Genes: WCM_RS11810 or WCM_RS22755 or WP_001514995.1 or WP_001136934.1

4. tartronate semialdehyde reductase irreversible
   2-Hydroxy-3-oxopropanoate + H+ + NADH -> D-glycerate + NAD+  (cytosol)
   Genes: (WP_001514996.1 or WCM_RS11800 or WP_000248835.1 or WCM_RS11805 or WP_001303675.1 or WCM_RS20960) or (WCM_RS20960 or WP_001303675.1 or WP_000248835.1 or WCM_RS11805 or WP_001514996.1 or WCM_RS11800)

5. Glycerate Kinase, EC 2.7.1.165, 2.7.1.31
   ATP + D-glycerate -> D-Glycerate 2-phosphate + ADP + H+  (cytosol)
   Genes: WCM_RS05730 or WCM_RS01435 or WP_001515390.1

6. tartronate semialdehyde reductase, NADP, EC 1.1.1.60
   2-Hydroxy-3-oxopropanoate + H+ + NADPH <-> D-glycerate + NADP+  (cytosol)
   Genes: (WP_000248835.1 or WCM_RS11805 or WCM_RS11800 or WP_001514996.1 or WP_001303675.1 or WCM_RS20960) or (WCM_RS11800 or WP_001514996.1 or WP_000248835.1 or WCM_RS11805 or WCM_RS20960 or WP_001303675.1)

7. Glyoxylate Oxidase
   glyoxylate + H2O + NAD+ -> 2 H+ + NADH + oxalate(2-)  (cytosol)
   Genes: WP_001515261.1 or WP_000153502.1 or WP_000183980.1

8. Glyoxylate:NADP+ oxidoreductase (CoA-oxalylating)
   CoA + glyoxylate + NADP+ <-> NADPH + oxalyl-CoA  (cytosol)
   Genes: WP_071590950.1

9. Glyoxylate synthase, reversible, EC 2.3.3.9
   CoA + H+ + L-malate <-> Acetyl-CoA + glyoxylate + H2O  (cytosol)
   Genes: 1169330.3.1489_44.peg

10. Formate Dehydrogenase, EC 1.2.1.2
   Formate + NAD+ -> CO2 + NADH  (cytosol)
   Genes: WCM_RS06705 or (WCM_RS06720 or WCM_RS06715) or WCM_RS06710 or (WCM_RS17180 or WCM_RS17185) or WCM_RS17195 or WCM_RS17190 or WCM_RS17175

11. Glycolaldehyde dehydrogenase, EC 1.2.1.21
   glycolaldehyde + H2O + NAD+ <-> glycolate + 2 H+ + NADH  (cytosol)
   Genes: WCM_RS06995

12. lacaldehyde reductase (S-propane-1,2-diol forming), EC 1.1.1.77
   H+ + (S)-lactaldehyde + NADH <-> (S)-propane-1,2-diol + NAD+  (cytosol)
   Genes: (WCM_RS22460 or WP_000013588.1) or (WCM_RS22460 or WP_000013588.1)

13. Phosphoglycolate Phosphatase, EC 3.1.3.18
   2-phosphonatoglycolate(3-) + H2O -> glycolate + phosphate  (cytosol)
   Genes: WP_000032691.1 or WCM_RS19725

14. (R,R)-tartrate carboxy-lyase (D-glycerate-forming), irreversible
   H+ + L-tartrate -> CO2 + D-glycerate  (cytosol)
   Genes: WCM_RS04910 and WCM_RS04910

15. L(+)-tartrate dehydratase, EC 4.2.1.32
   L-tartrate -> H2O + Oxaloacetate  (cytosol)
   Genes: WCM_RS21265 or WCM_RS21270

16. tartrate dehydrogenase, EC 1.1.1.93
   NAD+ + L-tartrate <-> H+ + NADH + Oxaloglycolate  (cytosol)
   Genes: (WCM_RS04910 and WCM_RS04910) or (WP_001515438.1 or WCM_RS04910)

17. meso-Tartaric acid:NAD+ oxidoreductase, EC 1.1.1.93
   NAD+ + meso-Tartrate <-> H+ + NADH + Oxaloglycolate  (cytosol)
   Genes: (WCM_RS04910 and WCM_RS04910) or (WCM_RS04910 or WP_001515438.1)

Genes: WCM_RS02095, WP_001515641.1, WCM_RS06705, WCM_RS06720, WCM_RS06715, WCM_RS06710, WCM_RS17180, WCM_RS17185, WCM_RS17195, WCM_RS17190, WCM_RS17175, WCM_RS06995, WCM_RS11815, WP_001514994.1, WP_001515261.1, WP_000153502.1, WP_000183980.1, WP_071590950.1, 1169330.3.1489_44.peg, WCM_RS05730, WCM_RS01435, WP_001515390.1, WCM_RS11810, WCM_RS22755, WP_001514995.1, WP_001136934.1, WCM_RS22460, WP_000013588.1, WP_000032691.1, WCM_RS19725, WCM_RS04910, WCM_RS21265, WCM_RS21270, WP_001515438.1, WP_001514996.1, WCM_RS11800, WP_000248835.1, WCM_RS11805, WP_001303675.1, WCM_RS20960